# Phosphotransferase system (PTS) - Cedecea neteri ND14a
KEGG pathway cen02060
Organism: Cedecea neteri ND14a (Prokaryotes > Bacteria > Enterobacteria > Cedecea)
The steps and any description are KEGG's general ones. This genome's genes are matched to them by orthology.
Class: Environmental Information Processing > Membrane transport

The phosphoenolpyruvate (PEP)-dependent phosphotransferase system (PTS) is a major mechanism used by bacteria for uptake of carbohydrates, particularly hexoses, hexitols, and disaccharides, where the source of energy is from PEP. The PTS consists of two general components, enzyme I (EI) and histidine phosphocarrier protein (HPr), and of membrane-bound sugar specific permeases (enzymes II). Each enzyme II (EII) complex consists of one or two hydrophobic integral membrane domains (domains C and D) and two hydrophilic domains (domains A and B). EII complexes may exist as distinct proteins or as a single multidomain protein. The PTS catalyzes the uptake of carbohydrates and their conversion into their respective phosphoesters during transport. There are four successive phosphoryl transfers in the PTS. Initial autophosphorylation of EI, using PEP as a substrate, is followed by transfer of the phosphoryl group from EI to HPr. EIIA catalyzes the self-phosphoryl transfer from HPr after which the phosphoryl group is transferred to histidine or cysteine residues of EIIB. The sugar is transported through the membrane-bound EIIC and is phosphorylated by the appropriate sugar-specific EIIB.

[Interactions and regulation (reference wiring, genes placed by orthology)]
- LH86_20835 [ptsI] activates LH86_14930 [ptsH]/LH86_20830 [ptsH] by phosphorylation.
- LH86_14930 [ptsH]/LH86_20830 [ptsH] activates the complex of LH86_20840 [crr] + LH86_13060 [ptsG], LH86_10980 [nagE], the complex of LH86_14335 [malX] + LH86_20840 [crr], LH86_16040 [scrA], LH86_04055 [bglF]/LH86_11445 [bglF]/LH86_21395 [bglF], the complex of LH86_19550 [ascF] + LH86_20840 [crr], the complex of LH86_02625 [treB] + LH86_20840 [crr], the complex of murP + LH86_20840 [crr], the complex of LH86_07030 [celB] group (LH86_07030 [celB], LH86_08050 [celB], LH86_08475 [celB], LH86_11765 [celB], LH86_12630 [celB], LH86_14515 [celB]) + LH86_06360 [celA] group (LH86_06360 [celA], LH86_07020 [celA], LH86_08055 [celA], LH86_08470 [celA], LH86_12625 [celA], LH86_14525 [celA]) + LH86_06355 [celC]/LH86_12635 [celC], LH86_04320 [mtlA], the complex of LH86_17800 [manZ] + LH86_17795 [manY] + LH86_17790 [manX], the complex of LH86_06500 [sorM] + LH86_06505 [sorA] + LH86_06510 [sorB] + LH86_06515 [sorF], the complex of LH86_07415 [agaV] + LH86_07405 [agaE] + LH86_07410 [agaW] + LH86_07400 [agaF], LH86_07400 [agaF], the complex of srlE + LH86_00875 [srlB] + srlA, the complex of LH86_20260 [ulaA] + LH86_20270 [ulaC] + LH86_20265 [ulaB], the complex of LH86_01835 [dgaB] + LH86_01840 [dgaA] + LH86_01825 [dgaD] + LH86_01830 [dgaC] and LH86_10685 [ptsG] by phosphorylation.
- The complex of LH86_20840 [crr] + LH86_13060 [ptsG] is linked to D-Glucose 6-phosphate (relation type not given).
- The complex of LH86_17800 [manZ] + LH86_17795 [manY] + LH86_17790 [manX] is linked to D-Mannose 6-phosphate (relation type not given).
- LH86_10685 [ptsG] is linked to D-Glucose 6-phosphate (relation type not given).
- LH86_10980 [nagE] is linked to N-Acetyl-D-glucosamine 6-phosphate (relation type not given).
- The complex of LH86_14335 [malX] + LH86_20840 [crr] is linked to Maltose 6'-phosphate/D-Glucose 6-phosphate (relation type not given).
- The complex of LH86_06500 [sorM] + LH86_06505 [sorA] + LH86_06510 [sorB] + LH86_06515 [sorF] is linked to Sorbose 1-phosphate (relation type not given).
- LH86_04055 [bglF]/LH86_11445 [bglF]/LH86_21395 [bglF] is linked to Arbutin 6-phosphate/Salicin 6-phosphate (relation type not given).
- LH86_16040 [scrA] is linked to Sucrose 6-phosphate (relation type not given).
- The complex of LH86_19550 [ascF] + LH86_20840 [crr] is linked to Arbutin 6-phosphate/Salicin 6-phosphate/6-Phospho-beta-D-glucosyl-(1,4)-D-glucose (relation type not given).
- LH86_07400 [agaF] is linked to D-Galactosamine 6-phosphate (relation type not given).
- The complex of LH86_07415 [agaV] + LH86_07405 [agaE] + LH86_07410 [agaW] + LH86_07400 [agaF] is linked to N-Acetyl-D-galactosamine 6-phosphate (relation type not given).
- The complex of murP + LH86_20840 [crr] is linked to N-Acetylmuramic acid 6-phosphate (relation type not given).
- The complex of LH86_02625 [treB] + LH86_20840 [crr] is linked to alpha,alpha'-Trehalose 6-phosphate (relation type not given).
- The complex of LH86_01835 [dgaB] + LH86_01840 [dgaA] + LH86_01825 [dgaD] + LH86_01830 [dgaC] is linked to D-Glucosaminate-6-phosphate (relation type not given).
- The complex of srlE + LH86_00875 [srlB] + srlA is linked to Sorbitol 6-phosphate (relation type not given).
- LH86_04320 [mtlA] is linked to D-Mannitol 1-phosphate (relation type not given).
- The complex of LH86_20260 [ulaA] + LH86_20270 [ulaC] + LH86_20265 [ulaB] is linked to L-Ascorbate 6-phosphate (relation type not given).
- The complex of LH86_07030 [celB] group + LH86_06360 [celA] group + LH86_06355 [celC]/LH86_12635 [celC] is linked to N,N'-Diacetylchitobiose 6'-phosphate/6-Phospho-beta-D-glucosyl-(1,4)-D-glucose (relation type not given).
- LH86_20835 [ptsI] activates LH86_19855 [fruB]/LH86_14930 [ptsH]/LH86_20830 [ptsH] by phosphorylation.
- LH86_19855 [fruB]/LH86_14930 [ptsH]/LH86_20830 [ptsH] activates LH86_14935 [fruA]/LH86_18650 [fruA]/LH86_19845 [fruA] by phosphorylation.
- D-Glucose is linked to the complex of LH86_20840 [crr] + LH86_13060 [ptsG] (relation type not given).
- D-Mannose is linked to the complex of LH86_17800 [manZ] + LH86_17795 [manY] + LH86_17790 [manX] (relation type not given).
- fruK is linked to beta-D-Fructose 1,6-bisphosphate (relation type not given).
- N-Acetyl-D-glucosamine is linked to LH86_10980 [nagE] (relation type not given).
- Maltose/D-Glucose is linked to the complex of LH86_14335 [malX] + LH86_20840 [crr] (relation type not given).
- D-Glucose/D-Glucoside is linked to LH86_10685 [ptsG] (relation type not given).
- Sorbose is linked to the complex of LH86_06500 [sorM] + LH86_06505 [sorA] + LH86_06510 [sorB] + LH86_06515 [sorF] (relation type not given).
- LH86_01345 [ptsP] activates LH86_02940 [ptsO] by phosphorylation.
- LH86_02940 [ptsO] activates LH86_02930 [ptsN] by phosphorylation.
- Sucrose is linked to LH86_16040 [scrA] (relation type not given).
- Arbutin/Salicin is linked to LH86_04055 [bglF]/LH86_11445 [bglF]/LH86_21395 [bglF] (relation type not given).
- Arbutin/Salicin/Cellobiose is linked to the complex of LH86_19550 [ascF] + LH86_20840 [crr] (relation type not given).
- N-Acetyl-D-galactosamine is linked to the complex of LH86_07415 [agaV] + LH86_07405 [agaE] + LH86_07410 [agaW] + LH86_07400 [agaF] (relation type not given).
- D-Galactosamine is linked to LH86_07400 [agaF] (relation type not given).
- Nitrogen is linked to LH86_02930 [ptsN] (relation type not given).
- alpha,alpha-Trehalose is linked to the complex of LH86_02625 [treB] + LH86_20840 [crr] (relation type not given).
- N-Acetylmuramate is linked to the complex of murP + LH86_20840 [crr] (relation type not given).
- D-Sorbitol is linked to the complex of srlE + LH86_00875 [srlB] + srlA (relation type not given).
- 2-Amino-2-deoxy-D-gluconate is linked to the complex of LH86_01835 [dgaB] + LH86_01840 [dgaA] + LH86_01825 [dgaD] + LH86_01830 [dgaC] (relation type not given).
- Mannitol is linked to LH86_04320 [mtlA] (relation type not given).
- Ascorbate is linked to the complex of LH86_20260 [ulaA] + LH86_20270 [ulaC] + LH86_20265 [ulaB] (relation type not given).
- Cellobiose/Chitobiose is linked to the complex of LH86_07030 [celB] group + LH86_06360 [celA] group + LH86_06355 [celC]/LH86_12635 [celC] (relation type not given).

[Genes]
- srlA (LH86_00865): PTS system glucitol/sorbitol-specific transporter subunit IIC [K02783]
- srlE (LH86_00870): PTS system glucitol/sorbitol-specific transporter subunit IIB [K02782; EC 2.7.1.198]
- LH86_00875: PTS system glucitol/sorbitol-specific transporter subunit IIA [K02781; EC 2.7.1.198]
- LH86_01345: phosphoenolpyruvate-protein phosphotransferase [K08484; EC 2.7.3.9]
- LH86_01825: PTS fructose transporter subunit IID [K17467]
- LH86_01830: PTS sorbose transporter subunit IIC [K17466]
- LH86_01835: PTS sugar transporter [K17465; EC 2.7.1.203]
- LH86_01840: PTS fructose transporter subunit IIA [K17464; EC 2.7.1.203]
- murP (LH86_02325): PTS system N-acetylmuramic acid transporter subunits IIBC [K11192; EC 2.7.1.192]
- LH86_02625: PTS system trehalose(maltose)-specific transporter subunits IIBC [K02819; EC 2.7.1.201]
- LH86_02930: PTS system nitrogen regulatory protein IIA(Ntr) [K02806; EC 2.7.1.-]
- LH86_02940: phosphohistidinoprotein-hexose phosphotransferase [K08485]
- LH86_04055: PTS cellobiose transporter subunit IIC [K02757; EC 2.7.1.-]
- LH86_04320: PTS system mannitol-specific transporter subunit IICBA [K02800; EC 2.7.1.197]
- LH86_04545: PTS system alpha-glucoside-specific transporter subunit IICB [K02750; EC 2.7.1.208, 2.7.1.-]
- LH86_06355: PTS lactose transporter subunit IIA [K02759; EC 2.7.1.196, 2.7.1.205]
- LH86_06360: PTS cellobiose transporter subunit IIB [K02760; EC 2.7.1.196, 2.7.1.205]
- LH86_06500: PTS mannose transporter subunit IID [K02815]
- LH86_06505: PTS mannose transporter subunit IIC [K02814]
- LH86_06510: PTS friuctose transporter subunit IIB [K02813; EC 2.7.1.206]
- LH86_06515: PTS sorbose transporter subunit IIA [K02812; EC 2.7.1.206]
- LH86_07020: PTS cellobiose transporter subunit IIB [K02760; EC 2.7.1.196, 2.7.1.205]
- LH86_07030: PTS cellbiose transporter subunit IIC [K02761]
- LH86_07400: PTS N-acetylgalactosamine transporter subunit IIA [K02744; EC 2.7.1.-]
- LH86_07405: PTS system N-acetylgalactosamine-specific transporter subunit IID [K02747]
- LH86_07410: PTS system N-acetylgalactosamine-specific transporter subunit IIC [K02746]
- LH86_07415: PTS system N-acetylgalactosamine-specific transporter subunit IIB [K02745; EC 2.7.1.-]
- LH86_08050: PTS cellobiose transporter subunit IIC [K02761]
- LH86_08055: PTS lactose transporter subunit IIB [K02760; EC 2.7.1.196, 2.7.1.205]
- LH86_08470: PTS cellobiose transporter subunit IIB [K02760; EC 2.7.1.196, 2.7.1.205]
- LH86_08475: cytochrome C biogenesis protein CcmF [K02761]
- LH86_10685: PTS system N-acetylglucosamine-specific transporter subunit IICB [K20118; EC 2.7.1.199]
- LH86_10980: PTS N-acetyl glucosamine transporter subunits IIABC [K02804; EC 2.7.1.193]
- LH86_11445: PTS beta-glucoside transporter subunit IIABC [K02757; EC 2.7.1.-]
- LH86_11765: PTS lactose transporter subunit IIC [K02761]
- LH86_12625: PTS system N,N'-diacetylchitobiose-specific transporter subunit IIB [K02760; EC 2.7.1.196, 2.7.1.205]
- LH86_12630: PTS system N,N'-diacetylchitobiose-specific transporter subunit IIC [K02761]
- LH86_12635: PTS system N,N'-diacetylchitobiose-specific transporter subunit IIA [K02759; EC 2.7.1.196, 2.7.1.205]
- LH86_13060: PTS glucose-specific subunit IIBC [K02779; EC 2.7.1.199]
- LH86_14335: bifunctional PTS system maltose and glucose-specific transporter subunits IICB [K02791; EC 2.7.1.199, 2.7.1.208]
- LH86_14515: oligo-beta-mannoside permease IIC protein [K02761]
- LH86_14525: PTS cellobiose transporter subunit IIB [K02760; EC 2.7.1.196, 2.7.1.205]
- LH86_14930: PTS fructose transporter subunit IIA [K02784]
- LH86_14935: PTS fructose transporter subunit IIC [K02770; EC 2.7.1.202]
- LH86_16040: PTS system sucrose-specific transporter subuits IIBC [K02810; EC 2.7.1.211]
- LH86_17790: PTS mannose transporter subunit IIAB [K02794; EC 2.7.1.191]
- LH86_17795: PTS mannose transporter subunit IIC [K02795]
- LH86_17800: PTS mannose transporter subunit IID [K02796]
- LH86_18650: PTS mannose transporter subunit IIAB [K02770; EC 2.7.1.202]
- LH86_19550: PTS system cellobiose/arbutin/salicin-specific transporter subunits IIBC [K02753; EC 2.7.1.-]
- LH86_19845: PTS system fructose-specific transporter subunits IIBC [K02770; EC 2.7.1.202]
- fruK (LH86_19850): 1-phosphofructokinase [K00882; EC 2.7.1.56]
- LH86_19855: bifunctional PTS system fructose-specific transporter subunit IIA/HPr protein [K11183; EC 2.7.1.202]
- LH86_20260: PTS ascorbate transporter subunit IIC [K03475]
- LH86_20265: PTS mannitol transporter subunit IIB [K02822; EC 2.7.1.194]
- LH86_20270: PTS ascorbate transporter subunit IIA [K02821; EC 2.7.1.194]
- LH86_20830: PTS sugar transporter [K02784]
- LH86_20835: phosphoenolpyruvate-protein phosphotransferase [K08483; EC 2.7.3.9]
- LH86_20840: PTS system glucose-specific transporter subunit IIA [K02777; EC 2.7.1.-]
- LH86_21395: PTS sugar transporter [K02757; EC 2.7.1.-]

[Compounds on the reference map, across all species]
Pyruvate; D-Glucose; Ascorbate; Phosphoenolpyruvate; Sucrose; D-Glucose 6-phosphate; D-Fructose; D-Galactose; N-Acetyl-D-glucosamine; D-Mannose; Cellobiose; Maltose; Lactose; D-Mannose 6-phosphate; D-Glucosamine; D-Glucosamine 6-phosphate; D-Fructose 1,6-bisphosphate; N-Acetyl-D-glucosamine 6-phosphate; Mannitol; D-Mannitol 1-phosphate; alpha,alpha'-Trehalose 6-phosphate; Nitrogen; D-Sorbitol; alpha,alpha-Trehalose; D-Fructose 1-phosphate; Sorbitol 6-phosphate; D-Galactose 6-phosphate; N-Acetyl-D-galactosamine; Salicin; Sorbose; Chitobiose; Galactitol; D-Glucoside; D-Galactosamine; N-Acetylmuramate; Sorbose 1-phosphate; Maltose 6'-phosphate; 2-Amino-2-deoxy-D-gluconate; 6-Phospho-beta-D-glucosyl-(1,4)-D-glucose; Lactose 6'-phosphate; Arbutin; Arbutin 6-phosphate; Salicin 6-phosphate; Galactitol 1-phosphate; N-Acetyl-D-galactosamine 6-phosphate; D-Galactosamine 6-phosphate; 2-O-(alpha-D-Mannosyl)-D-glycerate; L-Ascorbate 6-phosphate; Fructoselysine; Fructoselysine 6-phosphate; Sucrose 6-phosphate; N-Acetylmuramic acid 6-phosphate; 2-O-(6-Phospho-alpha-mannosyl)-D-glycerate; D-Glucosaminate-6-phosphate; Glucoselysine; Glucoselysine-6-phosphate; N,N'-Diacetylchitobiose 6'-phosphate

[Related pathways]
- Fructose and mannose metabolism
